Path2Models BMID000000140966: Primary bile acid biosynthesis
Organism: Chloroflexus aurantiacus (strain ATCC 29366 / DSM 635 / J-10-fl)
1 reaction.
The model assigns no subsystems; reactions are grouped by the KEGG pathway of their KEGG reaction, so a group may be only a fragment of its pathway. Arrows are two-way because the pipeline did not curate directions.

1. Glycocholate amidohydrolase, EC 3.5.1.24
   glycocholate + H2O <-> glycine + cholate  (intracellular)